# Streptomycin biosynthesis - Pectobacterium parmentieri WPP163
KEGG pathway pwa00521
Organism: Pectobacterium parmentieri WPP163 (Prokaryotes > Bacteria > Enterobacteria > Pectobacterium)
The steps and any description are KEGG's general ones. This genome's genes are matched to them by orthology.
Class: Metabolism > Biosynthesis of other secondary metabolites

Streptomycin is an aminocyclitol-aminoglycoside antibiotic produced by Streptomyces griseus. Streptomycin consists of aminocyclitol (streptidine), 6-deoxyhexose (streptose), and N-methyl-L-glucosamine moieties, which are formed by independent biosynthetic pathways. All of the moieties are derived from D-glucose. The streptidine moiety is synthesized via myo-inositol, which is then oxidized at C-1 and transaminated to give scyllo-inosamine. After phosphorylation, the compound is transamidinated by arginine. The same procedure is repeated at the C-3 position. The streptose moiety is made from D-glucose via a dTDP-glucose pathway. The exact biosynthetic route for the N-methyl-L-glucosamine moiety is unknown, though the biosynthetic gene cluster have been proposed.

## dTDP-L-Rha biosynthesis, Glc-1P => dTDP-L-Rha (module M00793, complete in this genome)
1. D-Glucose 1-phosphate => dTDP-glucose. dTTP + D-Glucose 1-phosphate <=> Diphosphate + dTDP-glucose (R02328, EC 2.7.7.24). Catalysed by glucose-1-phosphate thymidylyltransferase: Pecwa_3016.
2. dTDP-glucose => dTDP-4-oxo-6-deoxy-D-glucose. dTDP-glucose <=> dTDP-4-oxo-6-deoxy-D-glucose + H2O (R06513, EC 4.2.1.46). Catalysed by dTDP-glucose 4,6-dehydratase: Pecwa_4198.
3. dTDP-4-oxo-6-deoxy-D-glucose <=> dTDP-4-dehydro-beta-L-rhamnose (R06514, EC 5.1.3.13). Catalysed by dTDP-4-dehydrorhamnose 3,5-epimerase: Pecwa_3017.
4. dTDP-4-dehydro-beta-L-rhamnose => dTDP-L-rhamnose. dTDP-L-rhamnose + NADP+ <=> dTDP-4-dehydro-beta-L-rhamnose + NADPH + H+ (R02777, EC 1.1.1.133). Catalysed by dTDP-4-dehydrorhamnose reductase: Pecwa_3018.

## Further reactions
  D-Glucose 1-phosphate <=> D-Glucose 6-phosphate (R08639, EC 5.4.2.2). Catalysed by phosphoglucomutase: Pecwa_3119.
  1D-myo-Inositol 3-phosphate => myo-Inositol. 1D-myo-Inositol 3-phosphate + H2O <=> myo-Inositol + Orthophosphate (R01187, EC 3.1.3.25). Catalysed by myo-inositol-1(or 4)-monophosphatase: Pecwa_1241.
  myo-Inositol => 2,4,6/3,5-Pentahydroxycyclohexanone. myo-Inositol + NAD+ <=> 2,4,6/3,5-Pentahydroxycyclohexanone + NADH + H+ (R01183, EC 1.1.1.18). Catalysed by myo-inositol 2-dehydrogenase / D-chiro-inositol 1-dehydrogenase: Pecwa_1046, Pecwa_3001.
  D-Glucose => D-Glucose 6-phosphate. ATP + D-Glucose <=> ADP + D-Glucose 6-phosphate (R00299, EC 2.7.1.2). Catalysed by glucokinase: Pecwa_3057.

## Modules complete in this genome
  dTDP-L-Rha biosynthesis, Glc-1P => dTDP-L-Rha (M00793)
